Sulfur metabolism in Prevotella intermedia
Subsystem of 28131.19 (emmamglass/ProbioticsAndWomensHealth), a genome-scale metabolic model of Prevotella intermedia. It holds 3 reactions and 2 genes.
The model file names no subsystems; reactions are grouped by the subsystem or pathway that their identifiers have in BiGG, VMH, KEGG or MetaCyc, so a group may be only a fragment of its pathway.
Gene identifiers with a prefix, such as aqd:D1816_22010, appear to be sequence matches in KEGG and can belong to other species.

- Decylubiquinone + 2 H2S2O3 <=> Decylubiquinol + Tetrathionate in the cytosol. thiosulfate:6-decylubiquinone oxidoreductase (EC 1.8.5.2), encoded by aqd:D1816_22010.
- H2O + 3-phosphoadenylylsulfate => Phosphate + APS in the cytosol. 3'-Phospho-5'-Adenylyl Sulfate 3'-Phosphohydrolase (EC 3.1.3.7), encoded by pit:PIN17_0349.
- H2O + Homocysteine => NH3 + H+ + 2-Oxobutyrate + H2S in the cytosol. L-Homocysteine Hydrogen-Sulfide-Lyase (Deaminating; 2-Oxobutanoate-Forming) (EC 4.4.1.2), no gene assigned.